methyl ketone biosynthesis (engineered) in an organism or community that the file does not name
Subsystem of GCA_000165735.1 (dienerlab/2026_strain_course), a genome-scale metabolic model of an organism or community that the file does not name. It holds 41 reactions and 2 genes.

- NAD + (S)-3-Hydroxybutyryl-CoA <=> H+ + NADH + Acetoacetyl-CoA in the cytosol. (S)-3-Hydroxybutanoyl-CoA:NAD+ oxidoreductase (EC 1.1.1.35), encoded by GL538208_1_500. KEGG R01975; MetaNetX MNXR100541.
- 3-Hydroxypropanoyl-CoA <=> H2O + Acrylyl-CoA in the cytosol. 3-Hydroxypropionyl-CoA hydro-lyase (EC 4.2.1.116), encoded by GL538177_1_31. KEGG R03045; MetaNetX MNXR100691.
- 3-Hydroxyisovaleryl-CoA <=> H2O + H+ + Dimethylacryloyl-CoA in the cytosol. 3-Hydroxyisopentyl-CoA hydro-lyase (EC 4.2.1.17), encoded by GL538177_1_31. KEGG R04137; MetaNetX MNXR97882.
- (S)-3-Hydroxydodecanoyl-CoA <=> H2O + (2E)-Dodecenoyl-CoA in the cytosol. (S)-3-Hydroxydodecanoyl-CoA hydro-lyase (EC 4.2.1.74), encoded by GL538177_1_31. KEGG R04170; MetaNetX MNXR97890.
- 2-methyl-3-hydroxy-butyryl-CoA <=> H2O + Tiglyl-CoA in the cytosol. (2S,3S)-3-Hydroxy-2-methylbutanoyl-CoA hydro-liase (EC 4.2.1.150), encoded by GL538177_1_31. KEGG R04204; MetaNetX MNXR97894.
- H2O + H+ + Tiglyl-CoA <=> 3-Hydroxy-2-methyl-butyryl-CoA in the cytosol. Enoyl-CoA-hydratase-1 (EC 4.2.1.17), encoded by GL538177_1_31.
- H2O + Methacrylyl-CoA <=> (S)-3-Hydroxyisobutyryl-CoA in the cytosol. (S)-3-Hydroxyisobutyryl-CoA hydro-lyase (EC 4.2.1.150), encoded by GL538177_1_31. MetaNetX MNXR97885.
- NAD + (S)-3-Hydroxyhexadecanoyl-CoA <=> H+ + NADH + 3-Oxopalmitoyl-CoA in the cytosol. (S)-3-Hydroxyhexadecanoyl-CoA:NAD+ oxidoreductase (EC 1.1.1.35), encoded by GL538208_1_500. KEGG R04737; MetaNetX MNXR100548.
- (S)-3-Hydroxyhexadecanoyl-CoA <=> H2O + (2E)-Hexadecenoyl-CoA in the cytosol. (S)-3-Hydroxyhexadecanoyl-CoA hydro-lyase (EC 4.2.1.74), encoded by GL538177_1_31. KEGG R04738; MetaNetX MNXR97892.
- NAD + (S)-3-Hydroxydodecanoyl-CoA <=> H+ + NADH + 3-Oxododecanoyl-CoA in the cytosol. (S)-3-Hydroxydodecanoyl-CoA:NAD+ oxidoreductase (EC 1.1.1.35), encoded by GL538208_1_500. KEGG R04741; MetaNetX MNXR100546.
- NAD + (S)-Hydroxydecanoyl-CoA <=> H+ + NADH + 3-Oxodecanoyl-CoA in the cytosol. (S)-Hydroxydecanoyl-CoA:NAD+ oxidoreductase (EC 1.1.1.35), encoded by GL538208_1_500. KEGG R04743; MetaNetX MNXR100545.
- (S)-Hydroxydecanoyl-CoA <=> H2O + (2E)-Decenoyl-CoA in the cytosol. (S)-Hydroxydecanoyl-CoA hydro-lyase (EC 4.2.1.74), encoded by GL538177_1_31. KEGG R04744; MetaNetX MNXR97889.
- NAD + (S)-Hydroxyoctanoyl-CoA <=> H+ + NADH + 3-Oxooctanoyl-CoA in the cytosol. (S)-Hydroxyoctanoyl-CoA:NAD+ oxidoreductase (EC 1.1.1.35), encoded by GL538208_1_500. KEGG R04745; MetaNetX MNXR100544.
- (S)-Hydroxyoctanoyl-CoA <=> H2O + (2E)-Octenoyl-CoA in the cytosol. (S)-Hydroxyoctanoyl-CoA hydro-lyase (EC 4.2.1.74), encoded by GL538177_1_31. KEGG R04746; MetaNetX MNXR97888.
- NAD + (S)-Hydroxyhexanoyl-CoA <=> H+ + NADH + 3-Oxohexanoyl-CoA in the cytosol. (S)-Hydroxyhexanoyl-CoA:NAD+ oxidoreductase (EC 1.1.1.35), encoded by GL538208_1_500. KEGG R04748; MetaNetX MNXR100543.
- (S)-Hydroxyhexanoyl-CoA <=> H2O + (2E)-Hexenoyl-CoA in the cytosol. (S)-Hydroxyhexanoyl-CoA hydro-lyase (EC 4.2.1.74), encoded by GL538177_1_31. KEGG R04749; MetaNetX MNXR97886.
- NAD + 3alpha,7alpha,24-Trihydroxy-5beta-cholestanoyl-CoA <=> H+ + NADH + 3alpha,7alpha-Dihydroxy-5beta-24-oxocholestanoyl-CoA in the cytosol. 3alpha,7alpha,24-trihydroxy-5beta-cholestanoyl-CoA:NAD+ oxidoreductase (EC 1.1.1.35), encoded by GL538208_1_500. KEGG R04810; MetaNetX MNXR109134.
- NAD + 3alpha,7alpha,12alpha,24-Tetrahydroxy-5beta-cholestanoyl-CoA <=> H+ + NADH + 3alpha,7alpha,12alpha-Trihydroxy-5beta-24-oxocholestanoyl-CoA in the cytosol. 3alpha,7alpha,12alpha,24-tetrahydroxy-5beta-cholestanoyl-CoA:NAD+ oxidoreductase (EC 1.1.1.35), encoded by GL538208_1_500. KEGG R04812; MetaNetX MNXR109136.
- NAD + (24R,25R)-3alpha,7alpha,12alpha,24-Tetrahydroxy-5beta-cholestan-26- oyl-CoA <=> H+ + NADH + 3alpha,7alpha,12alpha-Trihydroxy-5beta-24-oxocholestanoyl-CoA in the cytosol. 3alpha,7alpha,12alpha,24-tetrahydroxy-5beta-cholestanoyl-CoA:NAD+ oxidoreductase (EC 1.1.1.35), encoded by GL538208_1_500.
- NAD + (Hydroxymethylphenyl)succinyl-CoA <=> H+ + NADH + Benzoylsuccinyl-CoA in the cytosol. (3S)-3-Hydroxyacyl-CoA:NAD+ oxidoreductase (EC 1.1.1.35), encoded by GL538208_1_500. KEGG R05575; MetaNetX MNXR109693.
- H2O + cis-2-Methyl-5-isopropylhexa-2,5-dienoyl-CoA <=> 3-Hydroxy-2,6-dimethyl-5-methylene-heptanoyl-CoA in the cytosol. cis-2-Methyl-5-isopropylhexa-2,5-dienoyl-CoA hydro-lyase (EC 4.2.1.17), encoded by GL538177_1_31. KEGG R06411; MetaNetX MNXR110228.
- H2O + trans-2-Methyl-5-isopropylhexa-2,5-dienoyl-CoA <=> 3-Hydroxy-2,6-dimethyl-5-methylene-heptanoyl-CoA in the cytosol. trans-2-Methyl-5-isopropylhexa-2,5-dienoyl-CoA hydro-lyase (EC 4.2.1.17), encoded by GL538177_1_31. KEGG R06412; MetaNetX MNXR110229.
- H+ + NADH + 3-Oxoadipyl-CoA => NAD + (3S)-3-Hydroxyadipyl-CoA in the cytosol. (S)-3-hydroxyacyl-CoA:NAD+ oxidoreductase (EC 1.1.1.35), encoded by GL538208_1_500. KEGG R06941; MetaNetX MNXR100555.
- H2O + 5-Carboxy-2-pentenoyl-CoA <=> H+ + (3S)-3-Hydroxyadipyl-CoA in the cytosol. (3S)-3-hydroxyacyl-CoA hydro-lyase (EC 4.2.1.17), encoded by GL538177_1_31. MetaNetX MNXR110666.
- NAD + (S)-3-Hydroxyacyl-CoA <=> H+ + NADH + 3-Oxoacyl-CoA in the cytosol. (3S)-3-Hydroxyacyl-CoA:NAD+ oxidoreductase (EC 1.1.1.35), encoded by GL538208_1_500. KEGG R01778; MetaNetX MNXR100551.
- (S)-3-Hydroxyacyl-CoA <=> H2O + trans-2-Enoyl-CoA in the cytosol. (3S)-3-Hydroxyacyl-CoA hydro-lyase (EC 4.2.1.74), encoded by GL538177_1_31. KEGG R02685; MetaNetX MNXR107667.
- (R)-3-Hydroxyacyl-CoA <=> H2O + cis-2,3-Dehydroacyl-CoA in the cytosol. (3R)-3-Hydroxyacyl-CoA hydro-lyase (EC 4.2.1.17), encoded by GL538177_1_31. KEGG R03224; MetaNetX MNXR108030.
- H+ + NADH + 3-Oxotetradecanoyl-CoA => NAD + (S)-3-Hydroxytetradecanoyl-CoA in the cytosol. (S)-3-Hydroxytetradecanoyl-CoA:NAD+ oxidoreductase (EC 1.1.1.35), encoded by GL538208_1_500. KEGG R04739; MetaNetX MNXR100547.
- (S)-3-Hydroxytetradecanoyl-CoA <=> H2O + (2E)-Tetradecenoyl-CoA in the cytosol. (S)-3-Hydroxytetradecanoyl-CoA hydro-lyase (EC 4.2.1.74), encoded by GL538177_1_31. KEGG R04740; MetaNetX MNXR97891.
- 3-Hydroxy-OPC8-CoA <=> H2O + trans-2-Enoyl-OPC8-CoA in the cytosol. rxn07679 (EC 4.2.1.74), encoded by GL538177_1_31. KEGG R07889; MetaNetX MNXR111472.
- NAD + 3-Hydroxy-OPC8-CoA <=> H+ + NADH + 3-Oxo-OPC8-CoA in the cytosol. rxn07680 (EC 1.1.1.35), encoded by GL538208_1_500. KEGG R07890; MetaNetX MNXR111473.
- 3-Hydroxy-OPC6-CoA <=> H2O + trans-2-Enoyl-OPC6-CoA in the cytosol. rxn07683 (EC 4.2.1.74), encoded by GL538177_1_31. KEGG R07893; MetaNetX MNXR111476.
- NAD + 3-Hydroxy-OPC6-CoA <=> H+ + NADH + 3-Oxo-OPC6-CoA in the cytosol. rxn07684 (EC 1.1.1.35), encoded by GL538208_1_500. KEGG R07894; MetaNetX MNXR111477.
- 3-Hydroxy-OPC4-CoA <=> H2O + trans-2-Enoyl-OPC4-CoA in the cytosol. rxn07687 (EC 4.2.1.74), encoded by GL538177_1_31. KEGG R07897; MetaNetX MNXR111480.
- NAD + 3-Hydroxy-OPC4-CoA <=> H+ + NADH + 3-Oxo-OPC4-CoA in the cytosol. rxn07688 (EC 1.1.1.35), encoded by GL538208_1_500. KEGG R07898; MetaNetX MNXR111481.
- H2O + (2E)-5-Methylhexa-2,4-dienoyl-CoA <=> 3-Hydroxy-5-methylhex-4-enoyl-CoA in the cytosol. 3-hydroxy-5-methylhex-4-enoyl-CoA hydro-lyase (EC 4.2.1.17), encoded by GL538177_1_31. KEGG R08093; MetaNetX MNXR111672.
- NAD + 3-Hydroxy-5-methylhex-4-enoyl-CoA <=> H+ + NADH + 5-Methyl-3-oxo-4-hexenoyl-CoA in the cytosol. 3-hydroxy-5-methylhex-4-enoyl-CoA:NAD+ oxidoreductase (EC 1.1.1.35), encoded by GL538208_1_500. KEGG R08094; MetaNetX MNXR111673.
- (S)-3-Hydroxyoctadecanoyl-CoA <=> H2O + (2E)-Octadecenoyl-CoA in the cytosol. 3-hydroxyacyl-CoA dehydratase (3-hydroxyoctadecanoyl-CoA) (EC 4.2.1.17), encoded by GL538177_1_31.
- NAD + (S)-3-Hydroxyoctadecanoyl-CoA => H+ + NADH + 3-Oxostearoyl-CoA in the cytosol. 3-hydroxyacyl-CoA dehydrogenase (3-oxooctadecanoyl-CoA) (EC 1.1.1.35), encoded by GL538208_1_500.
- H2O + H+ + Methacrylyl-CoA <=> 3-Hydroxyisobutyryl-CoA in the cytosol. Enoyl-CoA hydratase (EC 4.2.1.17), encoded by GL538177_1_31.
- NAD + (2R)-3-hydroxy-2-methylpropanoate <=> H+ + NADH + (2S)-2-methyl-3-oxopropanoate in the cytosol. 3-Hydroxy-2-methylpropanoate:NAD+ oxidoreductase (EC 1.1.1.35), encoded by GL538208_1_500.

Genes: GL538208_1_500, GL538177_1_31